formaldehyde assimilation I (serine pathway) in Pseudomonas putida KT2440
Subsystem of RA10 (SystemsBioinformatics/pub-data), a genome-scale metabolic model of Pseudomonas putida KT2440. It holds 6 reactions and 7 genes.

- ATP + D-glycerate -> 2-phospho-D-glycerate + ADP + H+ in the system. glycerate 2-kinase (EC 2.7.1.165), encoded by PP_3178.
- 2-phospho-D-glycerate <-> phosphoenolpyruvate + H2O in the system. enolase;phosphoglycerate enolase;phosphopyruvate hydratase (EC 4.2.1.11), encoded by PP_1612.
- hydrogencarbonate + phosphoenolpyruvate -> oxaloacetate + phosphate in the system. phosphoenolpyruvate carboxylase (EC 4.1.1.31), encoded by PP_1505.
- (S)-malate + NAD+ <-> NADH + oxaloacetate + H+ in the system. malate dehydrogenase;malate dehydrogenase (NAD);malate dehydrogenase (NAD-linked) (EC 1.1.1.37), encoded by PP_0654.
- D-glycerate + NAD(P)+ <-> NADH-P-OR-NOP + hydroxypyruvate + H+ in the system. hydroxypyruvate reductase;hydroxypyruvate reductase Me (EC 1.1.1.81), encoded by PP_0762.
- L-serine + H4PteGlun <-> glycine + (-)CH2H4folate + H2O in the system. 5,10-methylenetetrahydrofolate:glycine hydroxymethyltransferase;serine hydroxymethyltransferase (EC 2.1.2.1), encoded by PP_0322 or PP_0671.

Genes: PP_3178, PP_0762, PP_0654, PP_1505, PP_0322, PP_0671, PP_1612